Lactobacillus casei DSM 20011 = JCM 1134 (Tjmoutinho/Lactobacillus): D-Glutamine and D-glutamate metabolism
Organism: Lacticaseibacillus casei DSM 20011 = JCM 1134 = ATCC 393
3 reactions and 4 genes.
The model file names no subsystems; reactions are grouped by the subsystem or pathway that their identifiers have in BiGG, VMH, KEGG or MetaCyc, so a group may be only a fragment of its pathway.

1. glutamate racemase (rxn00193_c), EC 5.1.1.3
   L-Glutamate ⇌ D-Glutamate  (cytosol)
   Genes: (1423732_._4_._peg_._1810 or 1423732_._4_._peg_._466) or 1423732_._4_._peg_._1926

2. UDP-N-acetylmuramoyl-L-alanine:D-glutamate ligase(ADP-forming) (rxn02008_c), EC 6.3.2.9
   ATP + D-Glutamate + UDP-N-acetylmuramoyl-L-alanine → ADP + Phosphate + H+ + UDP-N-acetylmuramoyl-L-alanyl-D-glutamate  (cytosol)
   Genes: 1423732_._4_._peg_._393

3. UDP-N-acetylmuramate:L-alanine ligase (ADP-forming) (rxn02286_c), EC 6.3.2.8
   ATP + L-Alanine + UDP-MurNAc → ADP + Phosphate + H+ + UDP-N-acetylmuramoyl-L-alanine  (cytosol)

Genes: 1423732_._4_._peg_._393, 1423732_._4_._peg_._1810, 1423732_._4_._peg_._466, 1423732_._4_._peg_._1926